One subsystem of AGORA2 Salmonella enterica subsp enterica serovar Enteritidis str CHS44, a genome-scale metabolic model of Salmonella enterica subsp enterica serovar Enteritidis str CHS44, version 2.01: 15 reactions and 16 genes.

1. 3,4-Dihydroxy-2-butanone-4-phosphate synthase, EC 4.1.99.12
   D-ribulose 5-phosphate(2-) → 3,4-dihydroxy-2-butanone 4-phosphate + Formate + proton  (cytosol)
   Genes: 702979.3.2618_6.peg
   MetaNetX MNXR26412

2. riboflavin synthase, EC 2.5.1.9
   4-(1-D-Ribitylamino)-5-aminouracil + 3,4-dihydroxy-2-butanone 4-phosphate → 6,7-Dimethyl-8-(1-D-ribityl)lumazine + 2 Water + hydrogenphosphate  (cytosol)
   Genes: 702979.3.3129_8.peg
   MetaNetX MNXR82301

3. riboflavin synthase, EC 2.5.1.9
   2 6,7-Dimethyl-8-(1-D-ribityl)lumazine → 4-(1-D-Ribitylamino)-5-aminouracil + Riboflavin  (cytosol)
   Genes: 702979.3.828_10.peg
   MetaNetX MNXR84099

4. CTP:riboflavin 5-phosphotransferase
   CTP + Riboflavin ⇌ CDP + FMN + proton  (cytosol)
   Genes: WP_000706464.1

5. Acid Phosphatase (FMN), EC 3.1.3.2
   FMN + Water → hydrogenphosphate + Riboflavin  (cytosol)
   Genes: WP_000985570.1 or WP_000217902.1
   MetaNetX MNXR68280

6. Riboflavin Kinase, EC 2.7.1.26
   ATP + Riboflavin → ADP + FMN + proton  (cytosol)
   Genes: 702979.3.3075_17_19.peg
   KEGG R00549; MetaNetX MNXR103429

7. FMN Adenylyltransferase, EC 2.7.7.2
   ATP + FMN + proton → Flavin adenine dinucleotide oxidized + Diphosphate  (cytosol)
   Genes: 702979.3.3075_17_19.peg
   Rhea 17240; KEGG R00161; MetaNetX MNXR95501

8. diaminohydroxyphosphoribosylaminopryrimidine deaminase (25drapp), EC 3.5.4.26
   2,5-Diamino-6-(ribosylamino)-4-(3H)-pyrimidinone 5-phosphate + Water + proton → 5-Amino-6-(5-phosphoribosylamino)uracil + Ammonium  (cytosol)
   Genes: 702979.3.3130_2_5.peg

9. 5-amino-6-(5-phosphoribosylamino)uracil reductase, EC 1.1.1.193
   5-Amino-6-(5-phosphoribosylamino)uracil + proton + Nicotinamide adenine dinucleotide phosphate - reduced → 5-Amino-6-(5-phosphoribitylamino)uracil + Nicotinamide adenine dinucleotide phosphate  (cytosol)
   Genes: 702979.3.3130_2_5.peg
   MetaNetX MNXR745

10. pyrimidine phosphatase, EC 3.1.3.-
   5-Amino-6-(5-phosphoribitylamino)uracil + Water → 4-(1-D-Ribitylamino)-5-aminouracil + hydrogenphosphate  (cytosol)
   MetaNetX MNXR4352

11. Ferroxidase, EC 1.16.3.1
   4 Fe2+ + 4 proton + O2 → 4 Fe3+ + 2 Water  (cytosol)
   Genes: SEECHS44_RS41675
   MetaNetX MNXR2250

12. GTP cyclohydrolase II, EC 3.5.4.25
   GTP + 3 Water → 2,5-Diamino-6-hydroxy-4-(5-phosphoribosylamino)-pyrimidine + Formate + 2 proton + Diphosphate  (cytosol)
   Genes: 702979.3.3551.peg
   MetaNetX MNXR2835

13. diaminohydroxyphosphoribosylaminopyrimidine deaminase, EC 3.5.4.26
   2,5-Diamino-6-hydroxy-4-(5-phosphoribosylamino)-pyrimidine + Water + proton → 5-Amino-6-(5-phosphoribosylamino)uracil + Ammonium  (cytosol)
   Genes: SEECHS44_RS39085 and SEECHS44_RS39085
   MetaNetX MNXR82287

14. GTP diphosphokinase, EC 2.7.6.5
   ATP + GTP → AMP + Guanosine 3-diphosphate 5-triphosphate + proton  (cytosol)
   Genes: SEECHS44_RS35520
   MetaNetX MNXR69192

15. 5-Nucleotidase (dTMP), EC 3.1.3.35, 3.1.3.5, 3.1.3.89
   Water + NMN → hydrogenphosphate + N-Ribosylnicotinamide  (cytosol)
   Genes: (SEECHS44_RS26825 or SEECHS44_RS31465 or SEECHS44_RS29470) or SEECHS44_RS28665
   MetaNetX MNXR15016

Subsystem: Vitamin B2 metabolism